Methane metabolism - Brucella canis HSK A52141
KEGG pathway bsk00680
Organism: Brucella canis HSK A52141 (Prokaryotes > Bacteria > Alphaproteobacteria > Brucella)
Genes are placed on KEGG's reference pathway by orthology. The organism may not use every step.
Class: Metabolism > Energy metabolism

## Serine biosynthesis, glycerate-3P => serine (module M00020, complete in this genome)
1. 3-Phospho-D-glycerate => 3-Phosphonooxypyruvate. 3-Phospho-D-glycerate + NAD+ <=> 3-Phosphonooxypyruvate + NADH + H+ (R01513, EC 1.1.1.95). Catalysed by D-3-phosphoglycerate dehydrogenase / 2-oxoglutarate reductase: BCA52141_I2505, BCA52141_II0543.
2. 3-Phosphonooxypyruvate => O-Phospho-L-serine. O-Phospho-L-serine + 2-Oxoglutarate <=> 3-Phosphonooxypyruvate + L-Glutamate (R04173, EC 2.6.1.52). Catalysed by phosphoserine aminotransferase: BCA52141_I2500.
3. O-Phospho-L-serine => L-Serine. O-Phospho-L-serine + H2O <=> L-Serine + Orthophosphate (R00582, EC 3.1.3.3). Catalysed by phosphoserine phosphatase: BCA52141_I2956.

## Formaldehyde assimilation, xylulose monophosphate pathway (module M00344, partly present)
1. Formaldehyde => Glycerone. Reaction R01440. No gene is listed for this step.
2. Glycerone => Glycerone phosphate. Reaction R01011. No gene is listed for this step.
3. Glycerone phosphate <=> D-Fructose 1,6-bisphosphate. D-Fructose 1,6-bisphosphate <=> Glycerone phosphate + D-Glyceraldehyde 3-phosphate (R01068, EC 4.1.2.13). Catalysed by fructose-bisphosphate aldolase, class II: BCA52141_II1811.
4. D-Fructose 1,6-bisphosphate => D-Fructose 6-phosphate. D-Fructose 1,6-bisphosphate + H2O <=> D-Fructose 6-phosphate + Orthophosphate (R00762, EC 3.1.3.11). Catalysed by fructose-1,6-bisphosphatase I: BCA52141_II1810; fructose-1,6-bisphosphatase II / sedoheptulose-1,7-bisphosphatase: BCA52141_I3150.

## Further reactions
Glycine => L-Serine. 5,10-Methylenetetrahydrofolate + Glycine + H2O <=> Tetrahydrofolate + L-Serine (R00945, EC 2.1.2.1). Catalysed by glycine hydroxymethyltransferase: BCA52141_I0510.
D-Glycerate => 2-Phospho-D-glycerate. D-Glycerate + ATP <=> 2-Phospho-D-glycerate + ADP (R08572, EC 2.7.1.165). Catalysed by glycerate 2-kinase: BCA52141_I1115.
2-Phospho-D-glycerate <=> Phosphoenolpyruvate. 2-Phospho-D-glycerate <=> Phosphoenolpyruvate + H2O (R00658, EC 4.2.1.11). Catalysed by enolase 1/2/3: BCA52141_I3366.
Oxaloacetate => (S)-Malate. (S)-Malate + NAD+ <=> Oxaloacetate + NADH + H+ (R00342, EC 1.1.1.37). Catalysed by malate dehydrogenase: BCA52141_I2119.
Acetate <=> Acetyl phosphate. ATP + Acetate <=> ADP + Acetyl phosphate (R00315, EC 2.7.2.1). Catalysed by acetate kinase: BCA52141_II0656.
Acetate <=> Acetyl-CoA. ATP + Acetate + CoA <=> AMP + Diphosphate + Acetyl-CoA (R00235, EC 6.2.1.1). Catalysed by acetyl-CoA synthetase: BCA52141_I2305, BCA52141_II0547.
(2R)-3-Sulfolactate => 3-Sulfopyruvate. (2R)-3-Sulfolactate + NAD+ <=> 3-Sulfopyruvate + NADH + H+ (R07136, EC 1.1.1.37). Catalysed by malate dehydrogenase: BCA52141_I2119.
L-Serine => 5,10-Methylenetetrahydromethanopterin. L-Serine + 5,6,7,8-Tetrahydromethanopterin <=> 5,10-Methylenetetrahydromethanopterin + Glycine + H2O (R09099, EC 2.1.2.1). Catalysed by glycine hydroxymethyltransferase: BCA52141_I0510.
2-Phospho-D-glycerate <=> 3-Phospho-D-glycerate (R01518, EC 5.4.2.11). Catalysed by 2,3-bisphosphoglycerate-dependent phosphoglycerate mutase: BCA52141_II1491.
S-(Hydroxymethyl)glutathione => S-Formylglutathione. S-(Hydroxymethyl)glutathione + NAD+ <=> S-Formylglutathione + NADH + H+ (R06983, EC 1.1.1.284). Catalysed by S-(hydroxymethyl)glutathione dehydrogenase / alcohol dehydrogenase: BCA52141_I1480.
S-Formylglutathione => Formate. S-Formylglutathione + H2O <=> Formate + Glutathione (R00527, EC 3.1.2.12). Catalysed by S-formylglutathione hydrolase: BCA52141_I1484.

## Modules complete in this genome
Serine biosynthesis, glycerate-3P => serine (M00020)
